One subsystem of HOT1A3_6OrMore_gapfill_model_SEED_model (wosnat/HOT1A3-model), a genome-scale metabolic model of an organism or community that the file does not name: 3 reactions and 1 gene.
The model file names no subsystems; reactions are grouped by the subsystem or pathway that their identifiers have in BiGG, VMH, KEGG or MetaCyc, so a group may be only a fragment of its pathway.

1. Phenylpyruvate:oxygen oxidoreductase (hydroxylating,decarboxylating), EC 1.13.11.27
   O2 + Phenylpyruvate → CO2 + 2-Hydroxyphenylacetate  (cytosol_0)
   Genes: ACZ81_RS07490

2. rxn00970
   2 H+ + Acetate + 4-Hydroxybenzoate + NADH → NAD + 2 H2O + 4-Coumarate  (cytosol_0)
   Genes: unknown gene

3. acetaldehyde:NAD+ oxidoreductase (CoA-acetylating), EC 1.2.1.10
   NADH + H+ + Acetyl-CoA → CoA + Acetaldehyde + NAD  (cytosol_0)
   Genes: unknown gene

Subsystem: Phenylalanine metabolism